Carbon metabolism - Stenotrophomonas acidaminiphila
KEGG pathway sacz01200
Organism: Stenotrophomonas acidaminiphila (Prokaryotes > Bacteria > other Gammaproteobacteria > Stenotrophomonas)
The steps and any description are KEGG's general ones. This genome's genes are matched to them by orthology.
Class: Pathway map

Carbon metabolism is the most basic aspect of life. This map presents an overall view of central carbon metabolism, where the number of carbons is shown for each compound denoted by a circle, excluding a cofactor (CoA, CoM, THF, or THMPT) that is replaced by an asterisk. The map contains carbon utilization pathways of glycolysis (map00010), pentose phosphate pathway (map00030), and citrate cycle (map00020), and six known carbon fixation pathways (map00710 and map00720) as well as some pathways of methane metabolism (map00680). The six carbon fixation pathways are: (1) reductive pentose phosphate cycle (Calvin cycle) in plants and cyanobacteria that perform oxygenic photosynthesis, (2) reductive citrate cycle in photosynthetic green sulfur bacteria and some chemolithoautotrophs, (3) 3-hydroxypropionate bi-cycle in photosynthetic green nonsulfur bacteria, two variants of 4-hydroxybutyrate pathways in Crenarchaeota called (4) hydroxypropionate-hydroxybutyrate cycle and (5) dicarboxylate-hydroxybutyrate cycle, and (6) reductive acetyl-CoA pathway in methanogenic bacteria.

Pentose phosphate pathway (Pentose phosphate cycle) (module M00004, complete in this genome):
Step 1: beta-D-Glucose 6-phosphate => D-Glucono-1,5-lactone 6-phosphate. beta-D-Glucose 6-phosphate + NADP+ <=> D-Glucono-1,5-lactone 6-phosphate + NADPH + H+ (R02736, EC 1.1.1.363, 1.1.1.49). Catalysed by glucose-6-phosphate 1-dehydrogenase: zwf (AOT14_16500). Alternatively: beta-D-Glucose 6-phosphate + NAD+ <=> D-Glucono-1,5-lactone 6-phosphate + NADH + H+ (R10907, EC 1.1.1.363). Catalysed by glucose-6-phosphate 1-dehydrogenase: zwf.
Step 2: D-Glucono-1,5-lactone 6-phosphate => 6-Phospho-D-gluconate. D-Glucono-1,5-lactone 6-phosphate + H2O <=> 6-Phospho-D-gluconate (R02035, EC 3.1.1.31). Catalysed by 6-phosphogluconolactonase: pgl (AOT14_16480).
Step 3: 6-Phospho-D-gluconate => D-Ribulose 5-phosphate. 6-Phospho-D-gluconate + NADP+ <=> D-Ribulose 5-phosphate + CO2 + NADPH + H+ (R01528, EC 1.1.1.44). Catalysed by 6-phosphogluconate dehydrogenase: gndA (AOT14_07020). Alternatively: 6-Phospho-D-gluconate + NAD+ <=> D-Ribulose 5-phosphate + CO2 + NADH + H+ (R10221, EC 1.1.1.343). Catalysed by 6-phosphogluconate dehydrogenase: gndA.
Step 4: D-Ribulose 5-phosphate <=> D-Xylulose 5-phosphate (R01529, EC 5.1.3.1). Catalysed by ribulose-phosphate 3-epimerase: rpe (AOT14_32630).
Step 5: From the product of step 3: D-Ribulose 5-phosphate <=> D-Ribose 5-phosphate. D-Ribose 5-phosphate <=> D-Ribulose 5-phosphate (R01056, EC 5.3.1.6). Catalysed by ribose 5-phosphate isomerase A: rpiA (AOT14_28530); ribose 5-phosphate isomerase B: AOT14_00350.
Step 6: D-Ribose 5-phosphate + D-Xylulose 5-phosphate <=> Sedoheptulose 7-phosphate + D-Glyceraldehyde 3-phosphate. Sedoheptulose 7-phosphate + D-Glyceraldehyde 3-phosphate <=> D-Ribose 5-phosphate + D-Xylulose 5-phosphate (R01641, EC 2.2.1.1). Catalysed by transketolase: tktA (AOT14_28130).
Step 7: Sedoheptulose 7-phosphate + D-Glyceraldehyde 3-phosphate <=> D-Erythrose 4-phosphate + D-Fructose 6-phosphate (R08575, EC 2.2.1.2). Catalysed by transaldolase: talB_1 (AOT14_23500), talB_2 (AOT14_29270).
Step 8: D-Erythrose 4-phosphate + D-Xylulose 5-phosphate <=> D-Fructose 6-phosphate + D-Glyceraldehyde 3-phosphate. D-Fructose 6-phosphate + D-Glyceraldehyde 3-phosphate <=> D-Erythrose 4-phosphate + D-Xylulose 5-phosphate (R01067, EC 2.2.1.1). Catalysed by transketolase: tktA.
Step 9: D-Fructose 6-phosphate <=> alpha-D-Glucose 6-phosphate. alpha-D-Glucose 6-phosphate <=> D-Fructose 6-phosphate (R13199, EC 5.3.1.9). Catalysed by glucose-6-phosphate isomerase: pgi (AOT14_22410).
Step 10: alpha-D-Glucose 6-phosphate <=> beta-D-Glucose 6-phosphate (R02739, EC 5.3.1.9). Catalysed by glucose-6-phosphate isomerase: pgi.

Glycolysis (Embden-Meyerhof pathway), glucose => pyruvate (module M00001, complete in this genome):
Step 1: alpha-D-Glucose => alpha-D-Glucose 6-phosphate. ATP + alpha-D-Glucose <=> ADP + alpha-D-Glucose 6-phosphate (R01786, EC 2.7.1.2). Catalysed by glucokinase: AOT14_07160, AOT14_07200, glk (AOT14_16490), AOT14_19100.
Step 2: alpha-D-Glucose 6-phosphate <=> D-Fructose 6-phosphate. Reaction R13199 (pgi), as in step 9 of module M00004.
Step 3: D-Fructose 6-phosphate => D-Fructose 1,6-bisphosphate. ATP + D-Fructose 6-phosphate <=> ADP + D-Fructose 1,6-bisphosphate (R00756, EC 2.7.1.11). Catalysed by ATP-dependent phosphofructokinase / diphosphate-dependent phosphofructokinase: pfk (AOT14_28750).
Step 4: D-Fructose 1,6-bisphosphate <=> Glycerone phosphate + D-Glyceraldehyde 3-phosphate (R01068, EC 4.1.2.13). Catalysed by fructose-bisphosphate aldolase, class I: alf1 (AOT14_27960).
Step 5: Glycerone phosphate <=> D-Glyceraldehyde 3-phosphate. D-Glyceraldehyde 3-phosphate <=> Glycerone phosphate (R01015, EC 5.3.1.1). Catalysed by triosephosphate isomerase (TIM): tpiA (AOT14_15020).
Step 6: D-Glyceraldehyde 3-phosphate <=> 3-Phospho-D-glyceroyl phosphate. D-Glyceraldehyde 3-phosphate + Orthophosphate + NAD+ <=> 3-Phospho-D-glyceroyl phosphate + NADH + H+ (R01061, EC 1.2.1.12). Catalysed by glyceraldehyde 3-phosphate dehydrogenase (phosphorylating): gap (AOT14_28030).
Step 7: 3-Phospho-D-glyceroyl phosphate <=> 3-Phospho-D-glycerate. ATP + 3-Phospho-D-glycerate <=> ADP + 3-Phospho-D-glyceroyl phosphate (R01512, EC 2.7.2.3). Catalysed by phosphoglycerate kinase: pgk (AOT14_27990).
Step 8: 3-Phospho-D-glycerate <=> 2-Phospho-D-glycerate. 2-Phospho-D-glycerate <=> 3-Phospho-D-glycerate (R01518, EC 5.4.2.11). Catalysed by 2,3-bisphosphoglycerate-dependent phosphoglycerate mutase: gpmA (AOT14_11830).
Step 9: 2-Phospho-D-glycerate <=> Phosphoenolpyruvate. 2-Phospho-D-glycerate <=> Phosphoenolpyruvate + H2O (R00658, EC 4.2.1.11). Catalysed by enolase 1/2/3: eno (AOT14_14590).
Step 10: Phosphoenolpyruvate => Pyruvate. ATP + Pyruvate <=> ADP + Phosphoenolpyruvate (R00200, EC 2.7.1.40). Catalysed by pyruvate kinase: pykA (AOT14_27970).

Citrate cycle (TCA cycle, Krebs cycle) (module M00009, complete in this genome):
Step 1: Acetyl-CoA + Oxaloacetate <=> Citrate. Citrate + CoA <=> Acetyl-CoA + H2O + Oxaloacetate (R00351, EC 2.3.3.1, 2.3.3.5). Catalysed by citrate synthase: AOT14_26230, gltA (AOT14_28280); 2-methylcitrate synthase: prpC (AOT14_26200).
Step 2: Citrate => Isocitrate. Citrate <=> cis-Aconitate + H2O (R01325, EC 4.2.1.3). Catalysed by aconitate hydratase: acn (AOT14_22130); aconitate hydratase 2 / 2-methylisocitrate dehydratase: acnB (AOT14_22100). Then: Isocitrate <=> cis-Aconitate + H2O (R01900, EC 4.2.1.3). Catalysed by aconitate hydratase: acn; aconitate hydratase 2 / 2-methylisocitrate dehydratase: acnB. Alternatively: Citrate <=> Isocitrate (R01324, EC 4.2.1.3). Catalysed by aconitate hydratase: acn; aconitate hydratase 2 / 2-methylisocitrate dehydratase: acnB.
Step 3: Isocitrate => 2-Oxoglutarate. Isocitrate + NADP+ <=> Oxalosuccinate + NADPH + H+ (R01899, EC 1.1.1.42). Catalysed by isocitrate dehydrogenase: icd (AOT14_01100). Then: Oxalosuccinate <=> 2-Oxoglutarate + CO2 (R00268, EC 1.1.1.42). Catalysed by isocitrate dehydrogenase: icd. Alternatively: Isocitrate + NADP+ <=> 2-Oxoglutarate + CO2 + NADPH + H+ (R00267, EC 1.1.1.42). Catalysed by isocitrate dehydrogenase: icd. Alternatively: Isocitrate + NAD+ <=> 2-Oxoglutarate + CO2 + NADH + H+ (R00709, EC 1.1.1.41). Catalysed by isocitrate dehydrogenase (NAD+): AOT14_09380.
Step 4: 2-Oxoglutarate + Enzyme N6-(lipoyl)lysine => [Dihydrolipoyllysine-residue succinyltransferase] S-succinyldihydrolipoyllysine. 2-Oxoglutarate + Thiamin diphosphate <=> 3-Carboxy-1-hydroxypropyl-ThPP + CO2 (R00621, EC 1.2.4.2). Catalysed by 2-oxoglutarate dehydrogenase E1 component: sucA (AOT14_23280). Then: 3-Carboxy-1-hydroxypropyl-ThPP + Enzyme N6-(lipoyl)lysine <=> [Dihydrolipoyllysine-residue succinyltransferase] S-succinyldihydrolipoyllysine + Thiamin diphosphate (R03316, EC 1.2.4.2). Catalysed by 2-oxoglutarate dehydrogenase E1 component: sucA. Alternatively: 2-Oxoglutarate + Enzyme N6-(lipoyl)lysine <=> [Dihydrolipoyllysine-residue succinyltransferase] S-succinyldihydrolipoyllysine + CO2 (R01700, EC 1.2.4.2). Catalysed by 2-oxoglutarate dehydrogenase E1 component: sucA.
Step 5: [Dihydrolipoyllysine-residue succinyltransferase] S-succinyldihydrolipoyllysine => Succinyl-CoA + Enzyme N6-(dihydrolipoyl)lysine. Succinyl-CoA + Enzyme N6-(dihydrolipoyl)lysine <=> CoA + [Dihydrolipoyllysine-residue succinyltransferase] S-succinyldihydrolipoyllysine (R02570, EC 2.3.1.61). Catalysed by 2-oxoglutarate dehydrogenase E2 component (dihydrolipoamide succinyltransferase): sucB (AOT14_23290).
Step 6: Enzyme N6-(dihydrolipoyl)lysine => Enzyme N6-(lipoyl)lysine. Enzyme N6-(dihydrolipoyl)lysine + NAD+ <=> Enzyme N6-(lipoyl)lysine + NADH + H+ (R07618, EC 1.8.1.4). Catalysed by dihydrolipoyl dehydrogenase: lpdA (AOT14_03040), odhL (AOT14_23300).
Step 7: Succinyl-CoA <=> Succinate. ATP + Succinate + CoA <=> ADP + Orthophosphate + Succinyl-CoA (R00405, EC 6.2.1.5). Catalysed by succinyl-CoA synthetase alpha subunit: sucD (AOT14_27410); succinyl-CoA synthetase beta subunit: sucC (AOT14_27420). Alternatively: Succinyl-CoA + Acetate <=> Acetyl-CoA + Succinate (R10343, EC 2.8.3.18). Catalysed by succinyl-CoA:acetate CoA-transferase: AOT14_31100.
Step 8: Succinate <=> Fumarate. Quinone + Succinate <=> Hydroquinone + Fumarate (R02164, EC 1.3.5.1). Catalysed by succinate dehydrogenase flavoprotein subunit: sdhA_2 (AOT14_16560); succinate dehydrogenase iron-sulfur subunit: sdhB (AOT14_16570); succinate dehydrogenase cytochrome b subunit: sdhC (AOT14_16540); succinate dehydrogenase membrane anchor subunit: sdhD (AOT14_16550).
Step 9: Fumarate <=> (S)-Malate. (S)-Malate <=> Fumarate + H2O (R01082, EC 4.2.1.2). Catalysed by fumarate hydratase, class I: AOT14_17300; fumarate hydratase, class II: fumC (AOT14_23210).
Step 10: (S)-Malate <=> Oxaloacetate. (S)-Malate + NAD+ <=> Oxaloacetate + NADH + H+ (R00342, EC 1.1.1.37). Catalysed by malate dehydrogenase: mdh (AOT14_08890).

Methylcitrate cycle (module M00982, complete in this genome):
Step 1: Oxaloacetate + Propanoyl-CoA <=> 2-Methylcitrate. 2-Methylcitrate + CoA <=> Propanoyl-CoA + Oxaloacetate + H2O (R00931, EC 2.3.3.5). Catalysed by 2-methylcitrate synthase: prpC.
Step 2: 2-Methylcitrate => 2-Methyl-trans-aconitate. 2-Methylcitrate <=> 2-Methyl-trans-aconitate + H2O (R11263, EC 4.2.1.117). Catalysed by 2-methylcitrate dehydratase (2-methyl-trans-aconitate forming): acnA (AOT14_26190).
Step 3: 2-Methyl-trans-aconitate <=> (Z)-But-2-ene-1,2,3-tricarboxylate (R11264, EC 5.3.3.-). Catalysed by 2-methylaconitate isomerase: fldA (AOT14_26180).
Step 4: (Z)-But-2-ene-1,2,3-tricarboxylate <=> (2S,3R)-3-Hydroxybutane-1,2,3-tricarboxylate. (2S,3R)-3-Hydroxybutane-1,2,3-tricarboxylate <=> (Z)-But-2-ene-1,2,3-tricarboxylate + H2O (R04425, EC 4.2.1.99). Catalysed by aconitate hydratase 2 / 2-methylisocitrate dehydratase: acnB; aconitate hydratase A / 2-methylisocitrate dehydratase: acn.
Step 5: (2S,3R)-3-Hydroxybutane-1,2,3-tricarboxylate <=> Succinate. (2S,3R)-3-Hydroxybutane-1,2,3-tricarboxylate <=> Pyruvate + Succinate (R00409, EC 4.1.3.30). Catalysed by isocitrate/methylisocitrate lyase: aceA (AOT14_34760); methylisocitrate lyase: prpB (AOT14_26220).
Step 6: Succinate <=> Fumarate. Reaction R02164 (sdhA_2, sdhB, sdhC, sdhD), as in step 8 of module M00009.
Step 7: Fumarate <=> (S)-Malate. Reaction R01082 (AOT14_17300, fumC), as in step 9 of module M00009.
Step 8: (S)-Malate <=> Oxaloacetate. Reaction R00342 (mdh), as in step 10 of module M00009.

Glyoxylate cycle (module M00012, complete in this genome):
Step 1: Acetyl-CoA + Oxaloacetate <=> Citrate. Reaction R00351 (AOT14_26230, gltA, prpC), as in step 1 of module M00009.
Step 2: Citrate => cis-Aconitate. Reaction R01325 (acn, acnB), as in step 2 of module M00009.
Step 3: cis-Aconitate => Isocitrate. Reaction R01900 (acn, acnB), as in step 2 of module M00009.
Step 4: Isocitrate => Glyoxylate. Isocitrate <=> Succinate + Glyoxylate (R00479, EC 4.1.3.1). Catalysed by isocitrate/methylisocitrate lyase: aceA.
Step 5: Acetyl-CoA + Glyoxylate => (S)-Malate. (S)-Malate + CoA <=> Acetyl-CoA + H2O + Glyoxylate (R00472, EC 2.3.3.9). Catalysed by malate synthase: mls (AOT14_34770). Alternatively: L-Malyl-CoA <=> Acetyl-CoA + Glyoxylate (R00473, EC 4.1.3.24). Catalysed by malyl-CoA/(S)-citramalyl-CoA lyase: mcl1 (AOT14_23590). Then: L-Malyl-CoA + H2O <=> (S)-Malate + CoA (R10612). No gene is listed for this reaction.
Step 6: (S)-Malate <=> Oxaloacetate. Reaction R00342 (mdh), as in step 10 of module M00009.

Entner-Doudoroff pathway, glucose-6P => glyceraldehyde-3P + pyruvate (module M00008, complete in this genome):
Step 1: beta-D-Glucose 6-phosphate => D-Glucono-1,5-lactone 6-phosphate. Reaction R02736 (zwf), as in step 1 of module M00004.
Step 2: D-Glucono-1,5-lactone 6-phosphate => 6-Phospho-D-gluconate. Reaction R02035 (pgl), as in step 2 of module M00004.
Step 3: 6-Phospho-D-gluconate => 2-Dehydro-3-deoxy-6-phospho-D-gluconate. 6-Phospho-D-gluconate <=> 2-Dehydro-3-deoxy-6-phospho-D-gluconate + H2O (R02036, EC 4.2.1.12). Catalysed by phosphogluconate dehydratase: edd (AOT14_16470).
Step 4: 2-Dehydro-3-deoxy-6-phospho-D-gluconate <=> D-Glyceraldehyde 3-phosphate + Pyruvate (R05605, EC 4.1.2.14). Catalysed by 2-dehydro-3-deoxyphosphogluconate aldolase / (4S)-4-hydroxy-2-oxoglutarate aldolase: AOT14_00210, kgdA (AOT14_16460).

Glycine cleavage system (module M00621, complete in this genome):
Step 1: Glycine + Lipoylprotein <=> [Protein]-S8-aminomethyldihydrolipoyllysine + CO2 (R03425, EC 1.4.4.2). Catalysed by glycine cleavage system P protein (glycine dehydrogenase): gcvP (AOT14_25880).
Step 2: [Protein]-S8-aminomethyldihydrolipoyllysine + Tetrahydrofolate <=> Dihydrolipoylprotein + 5,10-Methylenetetrahydrofolate + Ammonia (R04125, EC 2.1.2.10). Catalysed by glycine cleavage system T protein (aminomethyltransferase): gcvT (AOT14_26680).
Step 3: Dihydrolipoylprotein => Lipoylprotein. Dihydrolipoylprotein + NAD+ <=> Lipoylprotein + NADH + H+ (R03815, EC 1.8.1.4). Catalysed by dihydrolipoyl dehydrogenase: lpdA, odhL.
Step 4: From the substrate of step 2: Glycine + Tetrahydrofolate => Ammonia + 5,10-Methylenetetrahydrofolate. Glycine + Tetrahydrofolate + NAD+ <=> 5,10-Methylenetetrahydrofolate + Ammonia + CO2 + NADH + H+ (R01221, EC 1.4.1.27). Catalysed by glycine cleavage system P protein (glycine dehydrogenase): gcvP; dihydrolipoyl dehydrogenase: lpdA, odhL; glycine cleavage system T protein (aminomethyltransferase): gcvT; glycine cleavage system H protein: gcvH (AOT14_26670).

Phosphate acetyltransferase-acetate kinase pathway, acetyl-CoA => acetate (module M00579, complete in this genome):
Step 1: Acetyl-CoA <=> Acetyl phosphate. Acetyl-CoA + Orthophosphate <=> CoA + Acetyl phosphate (R00230, EC 2.3.1.8). Catalysed by phosphate acetyltransferase: pta (AOT14_21190), AOT14_32420.
Step 2: Acetyl phosphate <=> Acetate. ATP + Acetate <=> ADP + Acetyl phosphate (R00315, EC 2.7.2.1). Catalysed by acetate kinase: ackA (AOT14_21360), tdcD (AOT14_32440).

Reductive pentose phosphate cycle (Calvin cycle) (module M00165, partly present):
Step 1: CO2 + D-Ribulose 1,5-bisphosphate => 3-Phospho-D-glycerate. Reaction R00024. No gene is listed for this step.
Step 2: 3-Phospho-D-glycerate <=> 3-Phospho-D-glyceroyl phosphate. Reaction R01512 (pgk), as in step 7 of module M00001.
Step 3: 3-Phospho-D-glyceroyl phosphate <=> D-Glyceraldehyde 3-phosphate. Reaction R01061 (gap), as in step 6 of module M00001.
Step 4: D-Glyceraldehyde 3-phosphate <=> Glycerone phosphate. Reaction R01015 (tpiA), as in step 5 of module M00001.
Step 5: D-Glyceraldehyde 3-phosphate + Glycerone phosphate <=> D-Fructose 1,6-bisphosphate. Reaction R01068 (alf1), as in step 4 of module M00001.
Step 6: D-Fructose 1,6-bisphosphate => D-Fructose 6-phosphate. D-Fructose 1,6-bisphosphate + H2O <=> D-Fructose 6-phosphate + Orthophosphate (R00762, EC 3.1.3.11). Catalysed by fructose-1,6-bisphosphatase I: AOT14_00160.
Step 7: D-Fructose 6-phosphate + D-Glyceraldehyde 3-phosphate <=> D-Erythrose 4-phosphate + D-Xylulose 5-phosphate. Reaction R01067 (tktA), as in step 8 of module M00004.
Step 8: D-Erythrose 4-phosphate + Glycerone phosphate => Sedoheptulose 1,7-bisphosphate. Sedoheptulose 1,7-bisphosphate <=> Glycerone phosphate + D-Erythrose 4-phosphate (R01829, EC 4.1.2.13). Catalysed by fructose-bisphosphate aldolase, class I: alf1.
Step 9: From the product of step 7: D-Erythrose 4-phosphate + D-Fructose 6-phosphate <=> Sedoheptulose 7-phosphate + D-Glyceraldehyde 3-phosphate. Reaction R08575 (talB_1, talB_2), as in step 7 of module M00004.
Step 10: From the product of step 8: Sedoheptulose 1,7-bisphosphate => Sedoheptulose 7-phosphate. Reaction R01845. No gene is listed for this step.
Step 11: Sedoheptulose 7-phosphate + D-Glyceraldehyde 3-phosphate <=> D-Ribose 5-phosphate + D-Xylulose 5-phosphate. Reaction R01641 (tktA), as in step 6 of module M00004.
Step 12: D-Ribose 5-phosphate <=> D-Ribulose 5-phosphate. Reaction R01056 (rpiA, AOT14_00350), as in step 5 of module M00004.
Step 13: From the product of step 11: D-Xylulose 5-phosphate <=> D-Ribulose 5-phosphate. Reaction R01529 (rpe), as in step 4 of module M00004.
Step 14: D-Ribulose 5-phosphate => D-Ribulose 1,5-bisphosphate. Reaction R01523. No gene is listed for this step.

Formaldehyde assimilation, serine pathway (module M00346, partly present):
Step 1: Glycine => L-Serine. 5,10-Methylenetetrahydrofolate + Glycine + H2O <=> Tetrahydrofolate + L-Serine (R00945, EC 2.1.2.1). Catalysed by glycine hydroxymethyltransferase: glyA_1 (AOT14_16760), glyA_2 (AOT14_30220).
Step 2: L-Serine => Hydroxypyruvate. Reaction R00588. No gene is listed for this step.
Step 3: Hydroxypyruvate => D-Glycerate. Reaction R01388. No gene is listed for this step.
Step 4: D-Glycerate => 2-Phospho-D-glycerate. Reaction R08572. No gene is listed for this step.
Step 5: 2-Phospho-D-glycerate <=> Phosphoenolpyruvate. Reaction R00658 (eno), as in step 9 of module M00001.
Step 6: Phosphoenolpyruvate => Oxaloacetate. Orthophosphate + Oxaloacetate <=> H2O + Phosphoenolpyruvate + CO2 (R00345, EC 4.1.1.31). Catalysed by phosphoenolpyruvate carboxylase: ppc (AOT14_29790).
Step 7: Oxaloacetate <=> (S)-Malate. Reaction R00342 (mdh), as in step 10 of module M00009.
Step 8: (S)-Malate => L-Malyl-CoA. Reaction R01256. No gene is listed for this step.
Step 9: L-Malyl-CoA <=> Glyoxylate. Reaction R00473 (mcl1), as in step 5 of module M00012.
Step 10: Glyoxylate => Glycine. Reaction R00588. No gene is listed for this step.

Serine biosynthesis, glycerate-3P => serine (module M00020, partly present):
Step 1: 3-Phospho-D-glycerate => 3-Phosphonooxypyruvate. 3-Phospho-D-glycerate + NAD+ <=> 3-Phosphonooxypyruvate + NADH + H+ (R01513, EC 1.1.1.95). Catalysed by D-3-phosphoglycerate dehydrogenase / 2-oxoglutarate reductase: serA (AOT14_20600).
Step 2: 3-Phosphonooxypyruvate => O-Phospho-L-serine. O-Phospho-L-serine + 2-Oxoglutarate <=> 3-Phosphonooxypyruvate + L-Glutamate (R04173, EC 2.6.1.52). Catalysed by phosphoserine aminotransferase: serC (AOT14_22320).
Step 3: O-Phospho-L-serine => L-Serine. Reaction R00582. No gene is listed for this step.

Further reactions:
  Acetyl-CoA => Malonyl-CoA. ATP + Acetyl-CoA + HCO3- <=> ADP + Orthophosphate + Malonyl-CoA (R00742, EC 6.4.1.2). Catalysed by acetyl-CoA carboxylase, biotin carboxylase subunit: accC (AOT14_31230); acetyl-CoA carboxylase carboxyl transferase subunit alpha: accA (AOT14_24960); acetyl-CoA carboxylase carboxyl transferase subunit beta: accD (AOT14_14960); acetyl-CoA carboxylase biotin carboxyl carrier protein: accB (AOT14_31220).
  3-Hydroxypropionyl-CoA => Propenoyl-CoA. 3-Hydroxypropionyl-CoA <=> Propenoyl-CoA + H2O (R03045, EC 4.2.1.17). Catalysed by 3-hydroxyacyl-CoA dehydrogenase / enoyl-CoA hydratase / 3-hydroxybutyryl-CoA epimerase: AOT14_12840.
  Propanoyl-CoA <=> L-erythro-3-Methylmalyl-CoA. Propanoyl-CoA + Glyoxylate <=> L-erythro-3-Methylmalyl-CoA (R00934, EC 4.1.3.24). Catalysed by malyl-CoA/(S)-citramalyl-CoA lyase: mcl1.
  (3S)-Citramalyl-CoA <=> Acetyl-CoA + Pyruvate (R00237, EC 4.1.3.25). Catalysed by malyl-CoA/(S)-citramalyl-CoA lyase: mcl1.
  Crotonoyl-CoA <=> (S)-3-Hydroxybutanoyl-CoA. (S)-3-Hydroxybutanoyl-CoA <=> Crotonoyl-CoA + H2O (R03026, EC 4.2.1.150, 4.2.1.17). Catalysed by short-chain-enoyl-CoA hydratase: crt2 (AOT14_24490); 3-hydroxyacyl-CoA dehydrogenase / enoyl-CoA hydratase / 3-hydroxybutyryl-CoA epimerase: AOT14_12840.
  (S)-3-Hydroxybutanoyl-CoA <=> Acetoacetyl-CoA. (S)-3-Hydroxybutanoyl-CoA + NAD+ <=> Acetoacetyl-CoA + NADH + H+ (R01975, EC 1.1.1.35). Catalysed by 3-hydroxyacyl-CoA dehydrogenase / enoyl-CoA hydratase / 3-hydroxybutyryl-CoA epimerase: AOT14_12840; 3-hydroxyacyl-CoA dehydrogenase: fadB (AOT14_21750).
  Acetoacetyl-CoA <=> Acetyl-CoA. 2 Acetyl-CoA <=> CoA + Acetoacetyl-CoA (R00238, EC 2.3.1.9). Catalysed by acetyl-CoA C-acetyltransferase: fadI_1 (AOT14_04110), fadI_2 (AOT14_05220), AOT14_13150.
  Pyruvate => Phosphoenolpyruvate. ATP + Pyruvate + H2O <=> AMP + Phosphoenolpyruvate + Orthophosphate (R00199, EC 2.7.9.2). Catalysed by pyruvate, water dikinase: pps (AOT14_17450).
  Acetoacetyl-CoA <=> (R)-3-Hydroxybutanoyl-CoA. (R)-3-Hydroxybutanoyl-CoA + NADP+ <=> Acetoacetyl-CoA + NADPH + H+ (R01977, EC 1.1.1.36). Catalysed by acetoacetyl-CoA reductase: phbB_1 (AOT14_15720), phbB_2 (AOT14_21210), fabG_3 (AOT14_32400).
  Hydrogen peroxide => Oxygen. 2 Hydrogen peroxide <=> Oxygen + 2 H2O (R00009, EC 1.11.1.6). Catalysed by catalase: katA_1 (AOT14_12610), katE (AOT14_17770), katA_2 (AOT14_33300).
  D-Glycerate => 3-Phospho-D-glycerate. ATP + D-Glycerate <=> ADP + 3-Phospho-D-glycerate (R01514, EC 2.7.1.31). Catalysed by D-glycerate 3-kinase: AOT14_26280.
  Acetate => Acetyl-CoA. ATP + Acetate + CoA <=> AMP + Diphosphate + Acetyl-CoA (R00235, EC 6.2.1.1). Catalysed by acetyl-CoA synthetase: acsA (AOT14_36510).
  10-Formyltetrahydrofolate => 5,10-Methenyltetrahydrofolate. 5,10-Methenyltetrahydrofolate + H2O <=> 10-Formyltetrahydrofolate + H+ (R01655, EC 3.5.4.9). Catalysed by methylenetetrahydrofolate dehydrogenase (NADP+) / methenyltetrahydrofolate cyclohydrolase: folD (AOT14_21650).
  5,10-Methenyltetrahydrofolate => 5,10-Methylenetetrahydrofolate. 5,10-Methylenetetrahydrofolate + NADP+ <=> 5,10-Methenyltetrahydrofolate + NADPH (R01220, EC 1.5.1.5). Catalysed by methylenetetrahydrofolate dehydrogenase (NADP+) / methenyltetrahydrofolate cyclohydrolase: folD.
  5,10-Methylenetetrahydrofolate => 5-Methyltetrahydrofolate. 5-Methyltetrahydrofolate + NAD+ <=> 5,10-Methylenetetrahydrofolate + NADH + H+ (R07168, EC 1.5.1.54). Catalysed by methylenetetrahydrofolate reductase (NADH): metF (AOT14_29860).
  2-Dehydro-3-deoxy-D-gluconate => 2-Dehydro-3-deoxy-6-phospho-D-gluconate. ATP + 2-Dehydro-3-deoxy-D-gluconate <=> ADP + 2-Dehydro-3-deoxy-6-phospho-D-gluconate (R01541, EC 2.7.1.45). Catalysed by 2-dehydro-3-deoxygluconokinase: AOT14_00220.
  (S)-Malate <=> Pyruvate + CO2. (S)-Malate + NADP+ <=> Pyruvate + CO2 + NADPH + H+ (R00216, EC 1.1.1.40). Catalysed by malate dehydrogenase (oxaloacetate-decarboxylating)(NADP+): maeB_2 (AOT14_07790).
  O-Acetyl-L-serine + Hydrogen sulfide => L-Cysteine. O-Acetyl-L-serine + Hydrogen sulfide <=> L-Cysteine + Acetate (R00897, EC 2.5.1.47). Catalysed by cysteine synthase: AOT14_03440, cysK (AOT14_27940).
  D-Ribose 5-phosphate <=> 5-Phospho-alpha-D-ribose 1-diphosphate. ATP + D-Ribose 5-phosphate <=> AMP + 5-Phospho-alpha-D-ribose 1-diphosphate (R01049, EC 2.7.6.1). Catalysed by ribose-phosphate pyrophosphokinase: prs_1 (AOT14_08300), prs2 (AOT14_18540), prs_2 (AOT14_32490).
  Pyruvate => Acetyl-CoA. Pyruvate + CoA + NAD+ <=> Acetyl-CoA + CO2 + NADH + H+ (R00209, EC 1.2.1.104). Catalysed by pyruvate dehydrogenase E1 component: aceE (AOT14_30960); dihydrolipoyl dehydrogenase: lpdA, odhL; pyruvate dehydrogenase E2 component (dihydrolipoyllysine-residue acetyltransferase): pdhB (AOT14_03030).
  Crotonoyl-CoA => Butanoyl-CoA. Butanoyl-CoA + NAD+ <=> Crotonoyl-CoA + NADH + H+ (R01171, EC 1.3.1.44). Catalysed by enoyl-[acyl-carrier protein] reductase / trans-2-enoyl-CoA reductase (NAD+): AOT14_16980.
  2-Oxoglutarate => Succinyl-CoA. 2-Oxoglutarate + CoA + NAD+ <=> Succinyl-CoA + CO2 + NADH + H+ (R08549, EC 1.2.1.105). Catalysed by 2-oxoglutarate dehydrogenase E1 component: sucA; dihydrolipoyl dehydrogenase: lpdA, odhL; 2-oxoglutarate dehydrogenase E2 component (dihydrolipoamide succinyltransferase): sucB.
  alpha-D-Glucose 6-phosphate <=> beta-D-Fructose 6-phosphate (R02740, EC 5.3.1.9). Catalysed by glucose-6-phosphate isomerase: pgi.
  L-Serine => Ammonia + Pyruvate. L-Serine <=> Pyruvate + Ammonia (R00220, EC 4.3.1.17, 4.3.1.19). Catalysed by L-serine dehydratase: sdaA (AOT14_26410); threonine dehydratase: AOT14_04690, tdcB (AOT14_29080).
  Formaldehyde => Formate. S-Formylglutathione + H2O <=> Formate + Glutathione (R00527, EC 3.1.2.12). Catalysed by S-formylglutathione hydrolase: AOT14_07460.
  Formaldehyde => Formate. S-(Hydroxymethyl)glutathione + NAD+ <=> S-Formylglutathione + NADH + H+ (R06983, EC 1.1.1.284). Catalysed by S-(hydroxymethyl)glutathione dehydrogenase / alcohol dehydrogenase: adhC (AOT14_07450).

Modules complete in this genome:
  Citrate cycle, first carbon oxidation, oxaloacetate => 2-oxoglutarate (M00010)
  Citrate cycle, second carbon oxidation, 2-oxoglutarate => oxaloacetate (M00011)
  Glyoxylate cycle (M00012)
  Glycolysis, core module involving three-carbon compounds (M00002)
  Pentose phosphate pathway (Pentose phosphate cycle) (M00004)
  PRPP biosynthesis, ribose-5P => PRPP (M00005)
  Pentose phosphate pathway, oxidative phase, glucose-6P => ribulose-5P (M00006)
  Glycolysis (Embden-Meyerhof pathway), glucose => pyruvate (M00001)
  Pentose phosphate pathway, non-oxidative phase, fructose-6P => ribose-5P (M00007)
  Entner-Doudoroff pathway, glucose-6P => glyceraldehyde-3P + pyruvate (M00008)
  Citrate cycle (TCA cycle, Krebs cycle) (M00009)
  Glycine cleavage system (M00621)
  Phosphate acetyltransferase-acetate kinase pathway, acetyl-CoA => acetate (M00579)
  CAM (Crassulacean acid metabolism), dark (M00168)
  Pyruvate oxidation, pyruvate => acetyl-CoA (M00307)
  Methylcitrate cycle (M00982)
